BiGGr 562_61704: Cofactor and Prosthetic Group Biosynthesis
Organism: Escherichia coli (genome 562.61704)
145 reactions and 133 genes.
The model file names no subsystems; reactions are grouped by the subsystem or pathway that their identifiers have in BiGG, VMH, KEGG or MetaCyc, so a group may be only a fragment of its pathway.

1. 3,4-Dihydroxy-2-butanone-4-phosphate synthase, EC 4.1.99.12
   D-ribulose 5-phosphate(2-) → (2S)-2-hydroxy-3-oxobutyl phosphate(2-) + formate + hydron  (cytosol)
   Genes: DLCMBDNF_00718
   Rhea 18457

2. 5-amino-6-(5-phosphoribosylamino)uracil reductase, EC 1.1.1.193
   5-amino-6-(5-phospho-D-ribosylamino)uracil(2-) + hydron + NADPH(4-) → 5-amino-6-(5-phosphoribitylamino)uracil(2-) + NADP(3-)  (cytosol)
   Genes: DLCMBDNF_03639
   Rhea 17845

3. pyrimidine phosphatase, EC 3.1.3.-, 3.1.3.104
   5-amino-6-(5-phosphoribitylamino)uracil(2-) + H2O → 5-amino-6-(D-ribitylamino)uracil + phosphate  (cytosol)
   Genes: DLCMBDNF_03226 or DLCMBDNF_04789
   Rhea 25197

4. glutathione oxidoreductase, EC 1.8.1.7
   glutathione disulfide(2-) + hydron + NADPH(4-) ⇌ 2 glutathionate(1-) + NADP(3-)  (cytosol)
   Genes: DLCMBDNF_00277
   Rhea 11740

5. formaldehyde glutathione ligase (spontaneous), EC 4.4.1.22
   formaldehyde + glutathionate(1-) ⇌ S-(hydroxymethyl)glutathione(1-)  (cytosol)
   Genes: none (spontaneous)
   Rhea 22488

6. formaldehyde dehydrogenase, EC 1.1.1, 1.1.1.284
   S-(hydroxymethyl)glutathione(1-) + NAD(1-) ⇌ S-formylglutathionate(1-) + hydron + NADH(2-)  (cytosol)
   Genes: DLCMBDNF_03688
   Rhea 19985

7. S-Formylglutathione hydralase, EC 3.1.2.12
   S-formylglutathionate(1-) + H2O → formate + glutathionate(1-) + hydron  (cytosol)
   Genes: DLCMBDNF_01737 or DLCMBDNF_03689
   Rhea 14961

8. coproporphyrinogen oxidase (O2 required), EC 1.3.3.3
   coproporphyrinogen III(4-) + 2 hydron + dioxygen → 2 CO2 + 2 H2O + protoporphyrinogen(2-)  (cytosol)
   Genes: DLCMBDNF_01380
   Rhea 18257

9. protoporphyrinogen oxidase (aerobic), EC 1.3.3.4
   1.5 dioxygen + protoporphyrinogen(2-) → 3 H2O + protoporphyrinate  (cytosol)
   Genes: DLCMBDNF_04752

10. Ferrochelatase, EC 4.99.1.1
   iron(2+) + protoporphyrinate → 2 hydron + ferroheme b(2-)  (cytosol)
   Genes: DLCMBDNF_03576 or DLCMBDNF_01385 or DLCMBDNF_03019
   Rhea 22584

11. uroporphyrinogen decarboxylase (uroporphyrinogen III), EC 4.1.1.37
   4 hydron + uroporphyrinogen III(8-) → 4 CO2 + coproporphyrinogen III(4-)  (cytosol)
   Genes: DLCMBDNF_04594
   Rhea 19865

12. Oxygen Independent coproporphyrinogen-III oxidase, EC 1.3.98.3, 1.3.99.22
   2 (S)-S-adenosyl-L-methionine + coproporphyrinogen III(4-) → 2 CO2 + 2 5'-deoxyadenosine + 2 L-methionine + protoporphyrinogen(2-)  (cytosol)
   Genes: DLCMBDNF_04735

13. 5'-deoxyadenosine nuclosidase
   5'-deoxyadenosine + H2O → 5-deoxy-D-ribose + adenine  (cytosol)
   Genes: DLCMBDNF_03912

14. protoporphyrinogen oxidase (anaerobic), EC 1.3.3.4
   3 fumarate(2-) + protoporphyrinogen(2-) → protoporphyrinate + 3 succinate(2-)  (cytosol)
   Genes: DLCMBDNF_04752

15. thiamine-phosphate diphosphorylase, EC 2.5.1.3
   4-amino-2-methyl-5-diphosphonatooxymethylpyrimidine(3-) + 4-methyl-5-(2-phosphonatooxyethyl)thiazole(2-) + hydron → diphosphate(3-) + thiamine(1+) monophosphate(2-)  (cytosol)
   Genes: DLCMBDNF_04598
   Rhea 22328

16. (L-seryl)adenylate synthase
   ATP(4-) + hydron + L-serine ⇌ diphosphate(3-) + L-seryl-AMP  (cytosol)
   Genes: DLCMBDNF_03484
   Rhea 28570

17. enterochelin synthase
   3 2,3-dihydroxybenzoyl 5'-adenylate(1-) + 3 L-seryl-AMP → 6 adenosine 5'-monophosphate(2-) + enterobactin + 9 hydron  (cytosol)
   Genes: DLCMBDNF_03488
   Rhea 28566

18. phosphopantothenoylcysteine decarboxylase, EC 4.1.1.36
   N-[(R)-4-phosphonatopantothenoyl]-L-cysteinate(3-) + hydron → CO2 + D-pantetheine 4'-phosphate(2-)  (cytosol)
   Genes: DLCMBDNF_00097
   Rhea 16793

19. pantetheine-phosphate adenylyltransferase, EC 2.7.7.3
   ATP(4-) + hydron + D-pantetheine 4'-phosphate(2-) → 3'-dephospho-CoA(2-) + diphosphate(3-)  (cytosol)
   Genes: DLCMBDNF_00102
   Rhea 19801

20. dephospho-CoA kinase, EC 2.7.1.24
   ATP(4-) + 3'-dephospho-CoA(2-) → ADP(3-) + coenzyme A(4-) + hydron  (cytosol)
   Genes: DLCMBDNF_03967
   Rhea 18245

21. ThDP adenylyl transferase, EC 2.7.7
   ADP(3-) + hydron + thiamine(1+) diphosphate(3-) → adenosine thiamine triphosphate(2-) + phosphate  (cytosol)
   Rhea 35243

22. o-succinylbenzoate-CoA ligase, EC 6.2.1.26
   ATP(4-) + coenzyme A(4-) + 2-succinatobenzoate → adenosine 5'-monophosphate(2-) + diphosphate(3-) + 4-(2-carboxyphenyl)-4-oxobutanoyl-CoA(5-)  (cytosol)
   Genes: DLCMBDNF_01640
   Rhea 17009

23. 1,4-dihydroxy-2-napthoyl-CoA synthase
   hydron + 4-(2-carboxyphenyl)-4-oxobutanoyl-CoA(5-) → 1,4-dihydroxy-2-naphthoyl-CoA(4-) + H2O  (cytosol)
   Genes: DLCMBDNF_01638
   Rhea 26562

24. 1,4-dihydroxy-2-napthoyl-CoA thioesterase
   1,4-dihydroxy-2-naphthoyl-CoA(4-) + H2O → coenzyme A(4-) + 1,4-dihydroxy-2-naphthoate + hydron  (cytosol)
   Genes: DLCMBDNF_02343
   Rhea 26309

25. 1,4-dihydroxy-2-naphthoate octaprenyltransferase, EC 2.5.1.74
   1,4-dihydroxy-2-naphthoate + hydron + all-trans-octaprenyl diphosphate(3-) → 2-demethylmenaquinol-8 + CO2 + diphosphate(3-)  (cytosol)
   Genes: DLCMBDNF_04666
   Rhea 30099

26. S-adenosylmethione:2-demthylmenaquinole methyltransferase (menaquinone 8), EC 2.1.1.163
   2-demethylmenaquinol-8 + (S)-S-adenosyl-L-methionine → S-adenosyl-L-homocysteine zwitterion + hydron + menaquinol-8  (cytosol)
   Genes: DLCMBDNF_04767

27. nicotinamide-nucleotide adenylyltransferase, EC 2.7.7.1, 2.7.7.18
   ATP(4-) + hydron + NMN(-) → NAD(1-) + diphosphate(3-)  (cytosol)
   Genes: DLCMBDNF_04076 or DLCMBDNF_03431
   Rhea 21360

28. NAD kinase, EC 2.7.1.23
   ATP(4-) + NAD(1-) → ADP(3-) + hydron + NADP(3-)  (cytosol)
   Genes: DLCMBDNF_01207
   Rhea 18629

29. 2,3-dihydro-2,3-dihydroxybenzoate dehydrogenase, EC 1.3.1.28
   2,3-dihydroxy-2,3-dihydrobenzoate + NAD(1-) ⇌ 2,3-dihydroxybenzoate + hydron + NADH(2-)  (cytosol)
   Genes: DLCMBDNF_03474

30. 2,3-dihydroxybenzoate adenylate synthase, EC 2.7.7.58
   2,3-dihydroxybenzoate + ATP(4-) + hydron → 2,3-dihydroxybenzoyl 5'-adenylate(1-) + diphosphate(3-)  (cytosol)
   Genes: DLCMBDNF_03476
   Rhea 20229

31. 1-deoxy-D-xylulose 5-phosphate synthase, EC 2.2.1.7
   glyceraldehyde 3-phosphate(2-) + hydron + pyruvate → CO2 + 1-deoxy-D-xylulose 5-phosphate(2-)  (cytosol)
   Genes: DLCMBDNF_03633

32. 1-deoxy-D-xylulose reductoisomerase, EC 1.1.1.267
   1-deoxy-D-xylulose 5-phosphate(2-) + hydron + NADPH(4-) → 2-C-methyl-D-erythritol 4-phosphate(2-) + NADP(3-)  (cytosol)
   Genes: DLCMBDNF_03900
   Rhea 13717

33. 2-C-methyl-D-erythritol 4-phosphate cytidylyltransferase, EC 2.7.7.60
   2-C-methyl-D-erythritol 4-phosphate(2-) + CTP(4-) + hydron → 4-CDP-2-C-methyl-D-erythritol(2-) + diphosphate(3-)  (cytosol)
   Genes: DLCMBDNF_01099
   Rhea 13429

34. 4-(cytidine 5'-diphospho)-2-C-methyl-D-erythritol kinase, EC 2.7.1.148
   4-CDP-2-C-methyl-D-erythritol(2-) + ATP(4-) → 4-CDP-2-C-methyl-D-erythritol 2-phosphate(4-) + ADP(3-) + hydron  (cytosol)
   Genes: DLCMBDNF_02827
   Rhea 18437

35. 2-C-methyl-D-erythritol 2,4-cyclodiphosphate synthase, EC 4.6.1.12
   4-CDP-2-C-methyl-D-erythritol 2-phosphate(4-) → 2-C-methyl-D-erythritol 2,4-cyclic diphosphate(2-) + cytidine 5'-monophosphate(2-)  (cytosol)
   Genes: DLCMBDNF_01100
   Rhea 23864

36. nicotinate-nucleotide diphosphorylase (carboxylating), EC 2.4.2.19
   2 hydron + 5-O-phosphonato-alpha-D-ribofuranosyl diphosphate(5-) + quinolinate(2-) → CO2 + nicotinate D-ribonucleotide(2-) + diphosphate(3-)  (cytosol)
   Genes: DLCMBDNF_03962
   Rhea 12733

37. Nicotinate-nucleotide dimethylbenzimidazole phosphoribosyltransferase, EC 2.4.2.21
   5,6-dimethylbenzimidazole + nicotinate D-ribonucleotide(2-) → alpha-ribazole 5'-phosphate(2-) + hydron + nicotinate  (cytosol)
   Genes: DLCMBDNF_01959
   Rhea 11196

38. alpha-ribazole 5-phosphate phosphatase, EC 3.1.3.73
   alpha-ribazole 5'-phosphate(2-) + H2O → phosphate + alpha-ribazole  (cytosol)
   Genes: DLCMBDNF_03432
   Rhea 24456

39. Adenosylcobalamin 5'-phosphate synthase, EC 2.7.8.26
   adenosylcobinamide guanosyl diphosphate(1-) + alpha-ribazole → cobamamide + guanosine 5'-monophosphate(2-) + hydron  (cytosol)
   Genes: DLCMBDNF_01958
   Rhea 16049

40. cob(I)alamin adenosyltransferase, EC 2.5.1.17
   ATP(4-) + cob(I)alamin(1-) + hydron ⇌ cobamamide + triphosphate(4-)  (cytosol)
   Genes: DLCMBDNF_02766

41. Cobinamide adenyltransferase, EC 2.5.1.17
   ATP(4-) + cobinamide + hydron ⇌ adenosylcobinamide + triphosphate(4-)  (cytosol)
   Genes: DLCMBDNF_02766

42. Adenosyl cobinamide kinase, EC 2.7.1.156
   adenosylcobinamide + ATP(4-) → adenosylcobinamide phosphate(1-) + ADP(3-) + hydron  (cytosol)
   Genes: DLCMBDNF_01957
   Rhea 15769

43. Adenosyl cobinamide phosphate guanyltransferase, EC 2.7.7.62
   adenosylcobinamide phosphate(1-) + GTP(4-) + hydron → adenosylcobinamide guanosyl diphosphate(1-) + diphosphate(3-)  (cytosol)
   Genes: DLCMBDNF_01957
   Rhea 22712

44. Octaprenyl-hydroxybenzoate decarboxylase, EC 4.1.1.98
   4-hydroxy-3-octaprenylbenzoate + hydron → 2-octaprenylphenol + CO2  (cytosol)
   Genes: DLCMBDNF_01107 and DLCMBDNF_01593
   Rhea 27778

45. 2-Octaprenylphenol hydroxylase (anaerobic)
   2-octaprenylphenol + 2 ATP(4-) + 3 H2O + NAD(1-) → 3-(all-trans-octaprenyl)benzene-1,2-diol + 2 ADP(3-) + 3 hydron + NADH(2-) + 2 phosphate  (cytosol)

46. 2-octaprenyl-6-hydroxyphenol methylase, EC 2.1.1.222
   3-(all-trans-octaprenyl)benzene-1,2-diol + (S)-S-adenosyl-L-methionine → 2-methoxy-6-(all-trans-octaprenyl)phenol + S-adenosyl-L-homocysteine zwitterion + hydron  (cytosol)
   Genes: DLCMBDNF_01666

47. 2-octaprenyl-6-methoxyphenol hydroxylase (NADPH)
   2-methoxy-6-(all-trans-octaprenyl)phenol + hydron + NADPH(4-) + dioxygen → 6-methoxy-2-octaprenylhydroquinone + H2O + NADP(3-)  (cytosol)
   Genes: DLCMBDNF_00925
   Rhea 29407

48. 2-Octaprenyl-6-methoxy-benzoquinol methylase, EC 2.1.1.201
   6-methoxy-2-octaprenylhydroquinone + (S)-S-adenosyl-L-methionine → 5-methoxy-2-methyl-3-octaprenylhydroquinone + S-adenosyl-L-homocysteine zwitterion + hydron  (cytosol)
   Genes: DLCMBDNF_04767

49. 2-Octaprenyl-3-methyl-6-methoxy-1,4-benzoquinol hydroxylase (anaerobic)
   5-methoxy-2-methyl-3-octaprenylhydroquinone + 2 ATP(4-) + 3 H2O + NAD(1-) → 3-demethylubiquinol-8 + 2 ADP(3-) + 3 hydron + NADH(2-) + 2 phosphate  (cytosol)

50. 3-Dimethylubiquinonol 3-methyltransferase, EC 2.1.1.64
   3-demethylubiquinol-8 + (S)-S-adenosyl-L-methionine → S-adenosyl-L-homocysteine zwitterion + hydron + ubiquinol-8  (cytosol)
   Genes: DLCMBDNF_01666

51. 1-hydroxy-2-methyl-2-(E)-butenyl 4-diphosphate reductase (dmpp), EC 1.17.1.2
   (2E)-4-hydroxy-3-methylbut-2-enyl diphosphate(3-) + hydron + NADH(2-) → prenyl diphosphate(3-) + H2O + NAD(1-)  (cytosol)
   Genes: DLCMBDNF_04038

52. dimethylallyltranstransferase, EC 2.5.1.1
   prenyl diphosphate(3-) + isopentenyl diphosphate(3-) → geranyl diphosphate(3-) + diphosphate(3-)  (cytosol)
   Genes: DLCMBDNF_03632
   Rhea 22408

53. geranyltranstransferase, EC 2.5.1.10
   geranyl diphosphate(3-) + isopentenyl diphosphate(3-) → 2-trans,6-trans-farnesyl diphosphate(3-) + diphosphate(3-)  (cytosol)
   Genes: DLCMBDNF_03632
   Rhea 19361

54. Undecaprenyl diphosphate synthase, EC 2.5.1, 2.5.1.31, 2.5.1.
   2-trans,6-trans-farnesyl diphosphate(3-) + 8 isopentenyl diphosphate(3-) → 8 diphosphate(3-) + ditrans,polycis-undecaprenyl diphosphate(3-)  (cytosol)
   Genes: DLCMBDNF_03899
   Rhea 27551

55. Octaprenyl pyrophosphate synthase, EC 2.5.1.90
   2-trans,6-trans-farnesyl diphosphate(3-) + 5 isopentenyl diphosphate(3-) → all-trans-octaprenyl diphosphate(3-) + 5 diphosphate(3-)  (cytosol)
   Genes: DLCMBDNF_00573
   Rhea 27798

56. Hydroxybenzoate octaprenyltransferase, EC 2.5.1.39
   4-hydroxybenzoate + all-trans-octaprenyl diphosphate(3-) → 4-hydroxy-3-octaprenylbenzoate + diphosphate(3-)  (cytosol)
   Genes: DLCMBDNF_04541
   Rhea 27782

57. isopentenyl-diphosphate D-isomerase, EC 5.3.3.2
   isopentenyl diphosphate(3-) ⇌ prenyl diphosphate(3-)  (cytosol)
   Genes: DLCMBDNF_00943
   Rhea 23284

58. NAD nucleosidase, EC 3.2.2.5, 3.2.2.6, 3.5.1.-
   H2O + NAD(1-) → ADP-D-ribose(2-) + hydron + nicotinamide  (cytosol)
   Rhea 16301

59. 1-hydroxy-2-methyl-2-(E)-butenyl 4-diphosphate reductase (ipdp), EC 1.17.1.2
   (2E)-4-hydroxy-3-methylbut-2-enyl diphosphate(3-) + hydron + NADH(2-) → H2O + isopentenyl diphosphate(3-) + NAD(1-)  (cytosol)
   Genes: DLCMBDNF_04038

60. Pyridoxine 5'-phosphate synthase
   1-deoxy-D-xylulose 5-phosphate(2-) + NAD(1-) + 4-(phosphonatooxy)-L-threonine(2-) → CO2 + 2 H2O + hydron + NADH(2-) + pyridoxine 5'-phosphate(2-) + phosphate  (cytosol)
   Genes: DLCMBDNF_01255 and DLCMBDNF_04014

61. diaminohydroxyphosphoribosylaminopryrimidine deaminase (25drapp), EC 3.5.4.26
   2,5-diamino-6-(1-D-ribosylamino)pyrimidin-4(3H)-one 5'-phosphate(2-) + H2O + hydron → 5-amino-6-(5-phospho-D-ribosylamino)uracil(2-) + ammonium  (cytosol)
   Genes: DLCMBDNF_03639

62. aspartate 1-decarboxylase, EC 4.1.1.11, 4.1.1.15
   L-aspartate(1-) + hydron → beta-alanine + CO2  (cytosol)
   Genes: DLCMBDNF_03940
   Rhea 19497

63. pantothenate synthase, EC 6.3.2.1
   beta-alanine + ATP(4-) + (R)-pantoate → adenosine 5'-monophosphate(2-) + hydron + (R)-pantothenate + diphosphate(3-)  (cytosol)
   Genes: DLCMBDNF_03938
   Rhea 10912

64. Biotin sulfoxide reductase, EC 1.-.-.-
   biotinate sulfoxide(1-) + hydron + NADPH(4-) → biotinate + H2O + NADP(3-)  (cytosol)
   Genes: DLCMBDNF_00218
   Rhea 30535

65. NADP phosphatase, EC 3.1.3.-, 3.1.3.1, 3.1.3.2
   H2O + NADP(3-) → NAD(1-) + phosphate  (cytosol)
   Rhea 28050

66. Erythrose 4-phosphate dehydrogenase, EC 1.2.1.72
   D-erythrose 4-phosphate(2-) + H2O + NAD(1-) ⇌ 4-O-phosphonato-D-erythronate(3-) + 2 hydron + NADH(2-)  (cytosol)
   Genes: DLCMBDNF_00906 or DLCMBDNF_02244 or DLCMBDNF_02650
   Rhea 12056

67. Erythronate 4-phosphate (4per) dehydrogenase, EC 1.1.1.290
   4-O-phosphonato-D-erythronate(3-) + NAD(1-) ⇌ hydron + NADH(2-) + (R)-3-hydroxy-2-oxo-4-(phosphonatoooxy)butanoate  (cytosol)
   Genes: DLCMBDNF_01584
   Rhea 18829

68. Biotin sulfoxide reductase
   biotinate sulfoxide(1-) + hydron + NADH(2-) → biotinate + H2O + NAD(1-)  (cytosol)
   Genes: DLCMBDNF_00218
   Rhea 30531

69. pyridoxine 5'-phosphate oxidase (anaerboic
   NAD(1-) + pyridoxine 5'-phosphate(2-) → hydron + NADH(2-) + pyridoxal 5'-phosphate(2-)  (cytosol)

70. flavin reductase, EC 1.5.1.30, 1.5.1.41
   hydron + NADPH(4-) + riboflavin → NADP(3-) + 1,5-dihydroriboflavin  (cytosol)
   Genes: DLCMBDNF_04758 or (DLCMBDNF_01081 and DLCMBDNF_01082)
   Rhea 19377

71. dihydrofolate reductase, EC 1.5.1.3
   dihydrofolate(2-) + hydron + NADPH(4-) ⇌ NADP(3-) + (6S)-5,6,7,8-tetrahydrofolate(2-)  (cytosol)
   Genes: DLCMBDNF_02426 or DLCMBDNF_04018
   Rhea 15009

72. 2-dehydropantoate 2-reductase, EC 1.1.1.169
   2-dehydropantoate + hydron + NADPH(4-) → NADP(3-) + (R)-pantoate  (cytosol)
   Genes: DLCMBDNF_03628 or DLCMBDNF_04832
   Rhea 16233

73. flavin reductase (NAD), EC 1.5.1.36, 1.5.1.41
   hydron + NADH(2-) + riboflavin → NAD(1-) + 1,5-dihydroriboflavin  (cytosol)
   Genes: DLCMBDNF_04758
   Rhea 31455

74. 7-cyano-7-deazaguanine reductase, EC 1.7.1.13
   3 hydron + 2 NADPH(4-) + 7-cyano-7-deazaguanine → 2 NADP(3-) + 7-ammoniomethyl-7-deazaguanine  (cytosol)
   Genes: DLCMBDNF_04349
   Rhea 13409

75. 7-deaza-7-carboxyguanine synthase, EC 4.3.99.3
   5,6,7,8-tetrahydropterin-6-carboxylate + hydron → 7-carboxylato-7-deazaguanine + ammonium  (cytosol)
   Rhea 27974

76. 7-cyano-7-carbaguanine synthase, EC 6.3.4.20
   ATP(4-) + 7-carboxylato-7-deazaguanine + ammonium → ADP(3-) + H2O + hydron + phosphate + 7-cyano-7-deazaguanine  (cytosol)
   Genes: DLCMBDNF_03606
   Rhea 27982

77. Dihydromonapterin reductase
   7,8-dihydromonapterin + hydron + NADPH(4-) → NADP(3-) + tetrahydromonapterin  (cytosol)
   Genes: DLCMBDNF_02426

78. 2-succinyl-5-enolpyruvyl-6-hydroxy-3-cyclohexene-1-carboxylate synthase, EC 2.2.1.9
   2-oxoglutarate(2-) + hydron + isochorismate(2-) → (1R,2S,5S,6S)-2-(3-carboxylatopropanoyl)-5-[(1-carboxylatovinyl)oxy]-6-hydroxycyclohex-3-ene-1-carboxylate + CO2  (cytosol)
   Genes: DLCMBDNF_01636
   Rhea 25593

79. 2-succinyl-6-hydroxy-2,4-cyclohexadiene 1-carboxylate synthase, EC 4.2.99.20
   (1R,2S,5S,6S)-2-(3-carboxylatopropanoyl)-5-[(1-carboxylatovinyl)oxy]-6-hydroxycyclohex-3-ene-1-carboxylate → (1R,6R)-2-(3-carboxylatopropanoyl)-6-hydroxycyclohexa-2,4-diene-1-carboxylate + pyruvate  (cytosol)
   Genes: DLCMBDNF_01637
   Rhea 25597

80. O-succinylbenzoate-CoA synthase, EC 4.2.1.113
   (1R,6R)-2-(3-carboxylatopropanoyl)-6-hydroxycyclohexa-2,4-diene-1-carboxylate → H2O + 2-succinatobenzoate  (cytosol)
   Genes: DLCMBDNF_01639
   Rhea 10196

81. 2-Octaprenyl-3-methyl-6-methoxy-1,4-benzoquinol hydroxylase (NADPHl)
   5-methoxy-2-methyl-3-octaprenylhydroquinone + hydron + NADPH(4-) + dioxygen → 3-demethylubiquinol-8 + H2O + NADP(3-)  (cytosol)
   Genes: DLCMBDNF_03407

82. 2-Octaprenylphenol hydroxylase (NADPH)
   2-octaprenylphenol + hydron + NADPH(4-) + dioxygen → 3-(all-trans-octaprenyl)benzene-1,2-diol + H2O + NADP(3-)  (cytosol)
   Genes: DLCMBDNF_00926
   Rhea 27790

83. alanine transaminase
   L-alanine + pyridoxal 5'-phosphate(2-) → pyridoxamine 5'-phosphate(1-) + pyruvate  (cytosol)
   Genes: DLCMBDNF_03203 or DLCMBDNF_01268
   Rhea 30023

84. pyridoxamine 5'-phosphate oxidase, EC 1.4.3.5
   H2O + dioxygen + pyridoxamine 5'-phosphate(1-) → hydrogen peroxide + ammonium + pyridoxal 5'-phosphate(2-)  (cytosol)
   Genes: DLCMBDNF_02392
   Rhea 15817

85. D-alanine transaminase
   D-alanine + pyridoxal 5'-phosphate(2-) → pyridoxamine 5'-phosphate(1-) + pyruvate  (cytosol)
   Genes: DLCMBDNF_01268 or DLCMBDNF_03203
   Rhea 28562

86. hypothetical enyme, EC 3.1.3.74
   H2O + pyridoxamine 5'-phosphate(1-) → phosphate + pyridoxaminium(1+)  (cytosol)
   Rhea 25135

87. Pyridoxal 5-phosphate phosphatase, EC 3.1.3.74
   H2O + pyridoxal 5'-phosphate(2-) → phosphate + pyridoxal  (cytosol)
   Genes: DLCMBDNF_03604 or DLCMBDNF_04774 or DLCMBDNF_03308 or DLCMBDNF_03398
   Rhea 20533

88. O-Phospho-4-hydroxy-L-threonine:2-oxoglutarate aminotransferase, EC 2.6.1.52
   L-glutamate(1-) + (R)-3-hydroxy-2-oxo-4-(phosphonatoooxy)butanoate ⇌ 2-oxoglutarate(2-) + 4-(phosphonatooxy)-L-threonine(2-)  (cytosol)
   Genes: DLCMBDNF_03130
   Rhea 16573

89. pantothenate kinase, EC 2.7.1.33
   ATP(4-) + (R)-pantothenate → (R)-4'-phosphonatopantothenate(3-) + ADP(3-) + hydron  (cytosol)
   Genes: DLCMBDNF_04617
   Rhea 16373

90. Pyridoxine 5-phosphate phosphatase, EC 3.1.3.74
   H2O + pyridoxine 5'-phosphate(2-) → phosphate + pyridoxine  (cytosol)
   Genes: DLCMBDNF_03308
   Rhea 25112

91. pyridoxine kinase, EC 2.7.1.35
   ATP(4-) + pyridoxine → ADP(3-) + hydron + pyridoxine 5'-phosphate(2-)  (cytosol)
   Genes: DLCMBDNF_01397
   Rhea 25108

92. pyridoxine 5'-phosphate oxidase, EC 1.4.3.5
   dioxygen + pyridoxine 5'-phosphate(2-) → hydrogen peroxide + pyridoxal 5'-phosphate(2-)  (cytosol)
   Genes: DLCMBDNF_02392
   Rhea 15149

93. nicotinamidase, EC 3.5.1.19
   H2O + nicotinamide → nicotinate + ammonium  (cytosol)
   Genes: DLCMBDNF_02258
   Rhea 14545

94. nicotinic acid mononucleotide pyrophosphorylase, EC 6.3.4.21
   ATP(4-) + H2O + nicotinate + 5-O-phosphonato-alpha-D-ribofuranosyl diphosphate(5-) → ADP(3-) + nicotinate D-ribonucleotide(2-) + phosphate + diphosphate(3-)  (cytosol)
   Genes: DLCMBDNF_03106
   Rhea 36163

95. thiazole phosphate synthesis
   ATP(4-) + L-cysteine zwitterion + 1-deoxy-D-xylulose 5-phosphate(2-) + L-tyrosine → p-hydroxybenzyl alcohol + 4-methyl-5-(2-phosphonatooxyethyl)thiazole(2-) + L-alanine + adenosine 5'-monophosphate(2-) + CO2 + H2O + hydron + diphosphate(3-)  (cytosol)
   Genes: DLCMBDNF_00656

96. triphosphoribosyl-dephospho-CoA synthase, EC 2.4.2.52
   ATP(4-) + 3'-dephospho-CoA(2-) → 2'-(5-triphosphoribosyl)-3'-dephospho-CoA(6-) + adenine  (cytosol)
   Genes: DLCMBDNF_03456
   Rhea 15117

97. thiamine-phosphate kinase, EC 2.7.4.16
   ATP(4-) + thiamine(1+) monophosphate(2-) → ADP(3-) + thiamine(1+) diphosphate(3-)  (cytosol)
   Genes: DLCMBDNF_03636
   Rhea 15913

98. thiamin pyrophosphatase, EC 3.6.1, 3.6.1.-, 3.6.1.15
   H2O + thiamine(1+) diphosphate(3-) → hydron + phosphate + thiamine(1+) monophosphate(2-)  (cytosol)
   Genes: DLCMBDNF_02881
   Rhea 27998

99. riboflavin synthase, EC 2.5.1.9
   2 6,7-dimethyl-8-(1-D-ribityl)lumazine → 5-amino-6-(D-ribitylamino)uracil + riboflavin  (cytosol)
   Genes: DLCMBDNF_02367
   Rhea 20772

100. hydroxymethylpyrimidine kinase (ATP), EC 2.7.1.49
   4-amino-5-hydroxymethyl-2-methylpyrimidine + ATP(4-) → 4-amino-2-methyl-5-phosphonatooxymethylpyrimidine(2-) + ADP(3-) + hydron  (cytosol)
   Genes: DLCMBDNF_01788 or DLCMBDNF_01397
   Rhea 23096

101. phosphomethylpyrimidine kinase, EC 2.7.4.7
   4-amino-2-methyl-5-phosphonatooxymethylpyrimidine(2-) + ATP(4-) → 4-amino-2-methyl-5-diphosphonatooxymethylpyrimidine(3-) + ADP(3-)  (cytosol)
   Genes: DLCMBDNF_01788
   Rhea 19893

102. 2-Methyl-4-amino-5-hydroxymethylpyrimidine diphosphatase
   4-amino-2-methyl-5-diphosphonatooxymethylpyrimidine(3-) + H2O → 4-amino-2-methyl-5-phosphonatooxymethylpyrimidine(2-) + hydron + phosphate  (cytosol)
   Genes: DLCMBDNF_03604 or DLCMBDNF_02881
   Rhea 27914

103. isochorismate synthase, EC 5.4.4.2
   chorismate(2-) ⇌ isochorismate(2-)  (cytosol)
   Genes: DLCMBDNF_01635
   Rhea 18985

104. isochorismatase, EC 3.3.2.1
   H2O + isochorismate(2-) → 2,3-dihydroxy-2,3-dihydrobenzoate + pyruvate  (cytosol)
   Genes: DLCMBDNF_03475

105. glutamate-1-semialdehyde aminotransferase, EC 5.4.3.8
   (S)-4-amino-5-oxopentanoic acid ⇌ 5-aminolevulinic acid  (cytosol)
   Genes: DLCMBDNF_03917
   Rhea 14265

106. porphobilinogen synthase, EC 4.2.1.24
   2 5-aminolevulinic acid → 2 H2O + hydron + porphobilinogen(1-)  (cytosol)
   Genes: DLCMBDNF_03679
   Rhea 24064

107. hydroxymethylbilane synthase, EC 2.5.1.61, 4.3.1.8
   H2O + 4 porphobilinogen(1-) → preuroporphyrinogen(8-) + 4 ammonium  (cytosol)
   Genes: DLCMBDNF_04801
   Rhea 13185

108. uroporphyrinogen-III synthase, EC 4.2.1.75
   preuroporphyrinogen(8-) → H2O + uroporphyrinogen III(8-)  (cytosol)
   Genes: DLCMBDNF_04802
   Rhea 18965

109. uroporphyrinogen methyltransferase, EC 2.1.1.107
   2 (S)-S-adenosyl-L-methionine + uroporphyrinogen III(8-) → 2 S-adenosyl-L-homocysteine zwitterion + precorrin-2(7-) + hydron  (cytosol)
   Genes: DLCMBDNF_00409

110. 4-amino-4-deoxychorismate synthase, EC 2.6.1.85
   chorismate(2-) + L-glutamine → 4-amino-4-deoxychorismate(1-) + L-glutamate(1-)  (cytosol)
   Genes: DLCMBDNF_02211 and DLCMBDNF_00417
   Rhea 11672

111. 4-aminobenzoate synthase, EC 4.1.3.38
   4-amino-4-deoxychorismate(1-) → 4-aminobenzoate + hydron + pyruvate  (cytosol)
   Genes: DLCMBDNF_02920 or DLCMBDNF_04542
   Rhea 16201

112. dihydropteroate synthase, EC 2.5.1.15
   4-aminobenzoate + (2-amino-4-hydroxy-7,8-dihydropteridin-6-yl)methyl diphosphate(3-) → 7,8-dihydropteroate + diphosphate(3-)  (cytosol)
   Genes: DLCMBDNF_00583

113. dihydrofolate synthase, EC 6.3.2.12, 6.3.2.17
   ATP(4-) + 7,8-dihydropteroate + L-glutamate(1-) → ADP(3-) + dihydrofolate(2-) + hydron + phosphate  (cytosol)
   Genes: DLCMBDNF_01589
   Rhea 23584

114. p-aminobenzoyl-glutamate hydrolase
   N-(4-aminobenzoyl)-L-glutamate + H2O ⇌ 4-aminobenzoate + L-glutamate(1-)  (cytosol)
   Genes: DLCMBDNF_02695 and DLCMBDNF_02694
   Rhea 35495

115. gamma-glutamylcysteine synthetase, EC 6.3.2.2
   ATP(4-) + L-cysteine zwitterion + L-glutamate(1-) → ADP(3-) + L-gamma-glutamyl-L-cysteinate(1-) + hydron + phosphate  (cytosol)
   Genes: DLCMBDNF_01164
   Rhea 13285

116. glutathione synthetase, EC 6.3.2.3
   ATP(4-) + L-gamma-glutamyl-L-cysteinate(1-) + glycine → ADP(3-) + glutathionate(1-) + hydron + phosphate  (cytosol)
   Genes: DLCMBDNF_00883
   Rhea 13557

117. nicotinamide-nucleotide amidase, EC 3.5.1.42
   H2O + NMN(-) → ammonium + nicotinate D-ribonucleotide(2-)  (cytosol)
   Genes: DLCMBDNF_01151
   Rhea 12400

118. NAD synthase (nh3), EC 6.3.1.5, 6.3.5.1
   ATP(4-) + deamido-NAD(2-) + ammonium → adenosine 5'-monophosphate(2-) + hydron + NAD(1-) + diphosphate(3-)  (cytosol)
   Genes: DLCMBDNF_02287
   Rhea 21188

119. 1-Deoxy-D-xylulose kinase, EC 2.7.1
   ATP(4-) + 1-deoxy-D-xylulose → ADP(3-) + 1-deoxy-D-xylulose 5-phosphate(2-) + hydron  (cytosol)
   Genes: DLCMBDNF_00205
   Rhea 27990

120. 3-methyl-2-oxobutanoate hydroxymethyltransferase, EC 2.1.2.11
   3-methyl-2-oxobutanoate + H2O + (6R)-5,10-methylenetetrahydrofolate(2-) → 2-dehydropantoate + (6S)-5,6,7,8-tetrahydrofolate(2-)  (cytosol)
   Genes: DLCMBDNF_03937
   Rhea 11824

121. thiamine kinase, EC 2.7.1.89
   ATP(4-) + thiamine(1+) → ADP(3-) + hydron + thiamine(1+) monophosphate(2-)  (cytosol)
   Genes: DLCMBDNF_02910
   Rhea 12012

122. Chorismate pyruvate lyase, EC 4.1.3.40
   chorismate(2-) → 4-hydroxybenzoate + pyruvate  (cytosol)
   Genes: DLCMBDNF_04542 or DLCMBDNF_02920
   Rhea 16505

123. L-aspartate oxidase
   L-aspartate(1-) + ubiquinone-8 → hydron + iminoaspartate + ubiquinol-8  (cytosol)
   Genes: DLCMBDNF_01245
   Rhea 28683

124. quinolinate synthase, EC 2.5.1.72
   glycerone phosphate(2-) + iminoaspartate → 2 H2O + phosphate + quinolinate(2-)  (cytosol)
   Genes: DLCMBDNF_03324
   Rhea 25888

125. L-aspartate oxidase, EC 1.5.99
   L-aspartate(1-) + fumarate(2-) → hydron + iminoaspartate + succinate(2-)  (cytosol)
   Genes: DLCMBDNF_01245
   Rhea 30043

126. L-aspartate oxidase
   L-aspartate(1-) + menaquinone-8 → hydron + iminoaspartate + menaquinol-8  (cytosol)
   Genes: DLCMBDNF_01245
   Rhea 29191

127. L-aspartate oxidase, EC 1.4.3.16
   L-aspartate(1-) + dioxygen → hydrogen peroxide + hydron + iminoaspartate  (cytosol)
   Genes: DLCMBDNF_01245
   Rhea 25876

128. 2,3-dihydroxybenzoylserine hydrolase
   N-(2,3-dihydroxybenzoyl)-L-serinate + H2O → 2,3-dihydroxybenzoate + L-serine  (cytosol)

129. NMN nucleosidase, EC 3.2.2.14
   H2O + NMN(-) → hydron + nicotinamide + D-ribofuranose 5-phosphate(2-)  (cytosol)
   Rhea 23140

130. adenosylmethionine-8-amino-7-oxononanoate transaminase, EC 2.6.1.62
   (8S)-8-amino-7-oxononanoic acid zwitterion + (S)-S-adenosyl-L-methionine ⇌ S-adenosyl-4-methylthio-2-oxobutanoate + (7R,8S)-7,8-diammoniononanoate  (cytosol)
   Genes: DLCMBDNF_03299

131. dethiobiotin synthase, EC 6.3.3.3
   ATP(4-) + CO2 + (7R,8S)-7,8-diammoniononanoate → ADP(3-) + (4R,5S)-dethiobiotin(1-) + 3 hydron + phosphate  (cytosol)
   Genes: DLCMBDNF_03295
   Rhea 15805

132. glutathione hydralase (periplasmic), EC 3.4.19, 3.4.19.13
   glutathionate(1-) + H2O → L-cysteinylglycine zwitterion + L-glutamate(1-)  (periplasm)
   Genes: DLCMBDNF_00328
   Rhea 28807

133. Malonyl-CoA methyltransferase
   (S)-S-adenosyl-L-methionine + malonyl-CoA(5-) → S-adenosyl-L-homocysteine zwitterion + malonyl-CoA methyl ester(4-)  (cytosol)
   Genes: DLCMBDNF_03296

134. tyrosine lyase, EC 4.1.99.19
   (S)-S-adenosyl-L-methionine + NADPH(4-) + L-tyrosine → p-cresol + 5'-deoxyadenosine + dehydroglycinate + hydron + L-methionine + NADP(3-)  (cytosol)
   Genes: DLCMBDNF_04601

135. carboxy-S-adenosyl-L-methionine synthase
   (S)-S-adenosyl-L-methionine + prephenate(2-) → S-adenosyl-S-carboxymethyl-L-homocysteine dizwitterion + H2O + keto-phenylpyruvate  (cytosol)
   Genes: DLCMBDNF_02150

136. 4-Hydroxy-L-threonine kinase, EC 2.7.1
   4-hydroxy-L-threonine + ATP(4-) → ADP(3-) + hydron + 4-(phosphonatooxy)-L-threonine(2-)  (cytosol)
   Genes: DLCMBDNF_04062
   Rhea 28787

137. GTP cyclohydrolase II (25drapp), EC 3.5.4.25
   GTP(4-) + 3 H2O → 2,5-diamino-6-(1-D-ribosylamino)pyrimidin-4(3H)-one 5'-phosphate(2-) + formate + 2 hydron + diphosphate(3-)  (cytosol)
   Genes: DLCMBDNF_02757

138. GTP diphosphokinase, EC 2.7.6.5
   ATP(4-) + GTP(4-) → adenosine 5'-monophosphate(2-) + guanosine 3'-diphosphate 5'-triphosphate(7-) + hydron  (cytosol)
   Genes: DLCMBDNF_01061
   Rhea 22088

139. guanosine 3'-diphosphate 5'-triphosphate 3'-diphosphatase, EC 3.1.7.2
   guanosine 3'-diphosphate 5'-triphosphate(7-) + H2O → GTP(4-) + diphosphate(3-)  (cytosol)
   Genes: DLCMBDNF_00058
   Rhea 33055

140. GTP cyclohydrolase I, EC 3.5.4.16
   GTP(4-) + H2O → 7,8-dihydroneopterin 3'-triphosphate(4-) + formate + hydron  (cytosol)
   Genes: DLCMBDNF_01738
   Rhea 17473

141. Dihydroneopterin triphosphate pyrophosphatase, EC 3.6.1.67
   7,8-dihydroneopterin 3'-triphosphate(4-) + H2O → 7,8-dihydroneopterin 3'-phosphate(2-) + hydron + diphosphate(3-)  (cytosol)
   Genes: DLCMBDNF_02155 or DLCMBDNF_03970
   Rhea 25302

142. dihydroneopterin triphosphate 2'-epimerase, EC 5.1.99.
   7,8-dihydroneopterin 3'-triphosphate(4-) ⇌ 7,8-dihydromonapterin 3-triphosphate(4-)  (cytosol)
   Genes: DLCMBDNF_01601
   Rhea 28346

143. 6-carboxy-5,6,7,8-tetrahydropterin synthase, EC 4.1.2.50
   7,8-dihydroneopterin 3'-triphosphate(4-) + H2O → acetaldehyde + 5,6,7,8-tetrahydropterin-6-carboxylate + hydron + triphosphate(4-)  (cytosol)
   Genes: DLCMBDNF_01080
   Rhea 27966

144. guanosine-3',5'-bis(diphosphate) 3'-diphosphatase, EC 3.1.7.2
   H2O + guanosine 3',5'-bis(diphosphate)(6-) → GDP(3-) + diphosphate(3-)  (cytosol)
   Genes: DLCMBDNF_00058
   Rhea 14253

145. GDP diphosphokinase, EC 2.7.6.5
   ATP(4-) + GDP(3-) → adenosine 5'-monophosphate(2-) + hydron + guanosine 3',5'-bis(diphosphate)(6-)  (cytosol)
   Genes: DLCMBDNF_01061 or DLCMBDNF_00058
   Rhea 28098